Cysteine and methionine metabolism in Streptococcus sp. HSISM1
Subsystem of 1316408.3 (emmamglass/PATHGENN), a genome-scale metabolic model of Streptococcus sp. HSISM1. It holds 24 reactions and 24 genes.
The model file names no subsystems; reactions are grouped by the subsystem or pathway that their identifiers have in BiGG, VMH, KEGG or MetaCyc, so a group may be only a fragment of its pathway.
Gene identifiers with a prefix, such as scp:HMPREF0833_10971, appear to be sequence matches in KEGG and can belong to other species.

reaction | equation | compartment | EC | gene rule | PMID
L-Cystine L-Cysteine-Lyase (Deaminating) | L-Cystine + H2O ⇌ Thiocysteine + NH3 + Pyruvate | cytosol | 4.4.1.1, 4.4.1.8 | scp:HMPREF0833_10971 or fia:NA23_01565 | -
3-Mercaptopyruvate:cyanide sulfurtransferase | Sulfite + Mercaptopyruvate ⇌ Pyruvate + H2S2O3 | cytosol | 2.8.1.2 | frc:KX01_414 | -
5'-methylthioadenosine nucleosidase | 5-Methylthioadenosine + H2O ⇌ 5-Methylthio-D-ribose + Adenine | cytosol | 3.2.2.16, 3.2.2.9 | bbe:BBR47_41630 or scp:HMPREF0833_10148 | -
S-Adenosyl-L-homocysteine homocysteinylribohydrolase | H2O + S-Adenosyl-homocysteine ⇌ S-Ribosylhomocysteine + Adenine | cytosol | 3.2.2.9 | bbe:BBR47_41630 or scp:HMPREF0833_10148 | -
S-(5-deoxy-D-ribos-5-yl)-L-homocysteine homocysteine-lyase[(4S)-4,5-dihydroxypentan-2,3-dione-forming] | S-Ribosylhomocysteine → N-(3-Oxododecanoyl)homoserine lactone + Homocysteine | cytosol | 4.4.1.21 | scf:Spaf_0221 | -
5-Methyltetrahydropteroyltriglutamate---Homocysteine S-Methyltransferase | 5-Methyltetrahydropteroyltri-L-glutamate + Homocysteine → Tetrahydropteroyltri-L-glutamate + L-Methionine | cytosol | 2.1.1.14 | scp:HMPREF0833_10873 or scf:Spaf_1726 | -
2-keto-4-methylthiobutyrate transamination | 4-methylthio 2-oxobutyrate + L-Glutamate ⇌ L-Methionine + 2-Oxoglutarate | cytosol | 2.6.1.5, 2.6.1.57 | mdv:C5Q96_00430 | -
Methionine Adenosyltransferase | H2O + ATP + L-Methionine → Phosphate + PPi + S-Adenosyl-L-methionine + H+ | cytosol | 2.5.1.6 | scf:Spaf_0843 | -
DNA (cytosine-5-)-methyltransferase | DNA cytosine + S-Adenosyl-L-methionine ⇌ DNA 5-methylcytosine + S-Adenosyl-homocysteine + H+ | cytosol | 2.1.1.37 | ssa:SSA_1812 or dsw:QR90_05065 | -
L-methionine:oxidized-thioredoxin S-oxidoreductase | H2O + L-Methionine + trdox ⇌ L-Methionine S-oxide + trdrd | cytosol | 1.8.4.13, 1.8.4.14 | scf:Spaf_1340 | -
5-Methyltetrahydrofolate:L-homocysteine S-methyltransferase | 5-Methyltetrahydrofolate + Homocysteine ⇌ L-Methionine + Tetrahydrofolate | cytosol | 2.1.1.13 | daa:AKL17_2636 | -
O3-acetyl-L-serine:L-homocysteine S-(2-amino-2-carboxyethyl)transferase | Homocysteine + O-Acetyl-L-serine → Acetate + H+ + (2R)-2-azaniumyl-4-{[(2R)-2-azaniumyl-2-carboxylatoethyl]sulfanyl}butanoate | cytosol | 2.5.1.134 | - | -
Beta-cystathionase | (2R)-2-azaniumyl-4-{[(2R)-2-azaniumyl-2-carboxylatoethyl]sulfanyl}butanoate + H2O → Homocysteine + NH3 + Pyruvate | cytosol | 4.4.1.8 | scp:HMPREF0833_10971 or fia:NA23_01565 | -
Homoserine O-Succinyltransferase | Succinyl-CoA + L-Homoserine → CoA + O-Succinyl-L-homoserine | cytosol | 2.3.1.46 | scp:HMPREF0833_10786 | -
METBALT-RXN | O-Succinyl-L-homoserine + H2O → Succinate + 2-Oxobutyrate + NH3 + H+ | cytosol | 2.5.1.48, 4.3.1.- | scf:Spaf_1549 | -
O-Succinylhomoserine (Thiol)-Lyase | L-Cysteine + O-Succinyl-L-homoserine → Succinate + H+ + (2R)-2-azaniumyl-4-{[(2R)-2-azaniumyl-2-carboxylatoethyl]sulfanyl}butanoate | cytosol | 2.5.1.48, 4.2.99.9 | scf:Spaf_1549 | -
Acetyl-CoA:L-homoserine O-acetyltransferase | Acetyl-CoA + L-Homoserine → CoA + O-Acetyl-L-homoserine | cytosol | 2.3.1.31 | scp:HMPREF0833_10786 | -
O-Acetyl-L-Homoserine Succinate-Lyase (Adding Cysteine) | O-Acetyl-L-homoserine + L-Cysteine → Acetate + H+ + Cystathionine | cytosol | 2.5.1.48 | scf:Spaf_1549 | -
O-Acetyl-L-Homoserine:Hydrogen Sulfide S-(3-Amino-3-Carboxypropyl)Transferase | H2S + O-Acetyl-L-homoserine → Acetate + Homocysteine | cytosol | 2.5.1.49, 4.2.99.10 | mgy:MGMSRv2__0393 | -
3-Mercaptolactate:NAD+ oxidoreductase | 3-Mercaptolactate + NAD ⇌ Mercaptopyruvate + NADH + H+ | cytosol | 1.1.1.27 | scf:Spaf_0976 or scp:HMPREF0833_10119 | -
Serine Acetyltransferase | Acetyl-CoA + L-Serine ⇌ CoA + O-Acetyl-L-serine | cytosol | 2.3.1.30 | mpl:Mpal_1220 or scp:HMPREF0833_11791 | -
Cysteine Synthase | H2S + O-Acetyl-L-serine → Acetate + L-Cysteine | cytosol | 2.5.1.47, 2.5.1.65 | scp:HMPREF0833_10001 | -
L-Cysteine Hydrogen-Sulfide-Lyase (Deaminating; Pyruvate-Forming) | L-Cysteine + H2O → H2S + NH3 + Pyruvate + H+ | cytosol | 4.1.99.1, 4.4.1.1, 4.4.1.28 | scp:HMPREF0833_10971 or fia:NA23_01565 | -
L-Serine hydro-lyase (deaminating) | L-Serine ⇌ Dehydroalanine + H2O | cytosol | 4.3.1.17 | scf:Spaf_2088 or scp:HMPREF0833_11454 | -